One subsystem of Path2Models BMID000000140679, a genome-scale metabolic model of Streptococcus parasanguinis (strain ATCC 15912 / DSM 6778 / CIP 104372 / LMG 14537): 2 reactions and 1 gene.
The model assigns no subsystems; reactions are grouped by the KEGG pathway of their KEGG reaction, so a group may be only a fragment of its pathway. Arrows are two-way because the pipeline did not curate directions.

reaction | equation | compartment | EC | gene rule | PMID
(S)-Hydroxydecanoyl-CoA hydro-lyase | H2O + trans-dec-2-enoyl-CoA ⇌ (S)-3-hydroxydecanoyl-CoA | intracellular | 4.2.1.17, 4.2.1.74 | MetaCyc_GI5E_2022_MONOMER | -
Palmitoyl-CoA hydrolase | H2O + palmitoyl-CoA ⇌ H(+) + palmitate + CoA | intracellular | 3.1.2.2, 3.1.2.22 | - | -

Subsystem: Fatty acid elongation